Rhodopseudomonas_palustris_CGA009 (jacksoncomes/CGA009_PHA_Modeling): Phenylalanine metabolism
Organism: Rhodopseudomonas palustris CGA009
5 reactions and 11 genes.

1. (S)-3-hydroxyacyl-CoANAD+ oxidoreductase, EC 1.1.1.157
   (3S)-3-Hydroxyadipyl-CoA + NAD <-> 3-Oxoadipyl-CoA + H + NADH  (cytosol)
   Genes: RPA4748

2. L-Phenylalanine2-oxoglutarate aminotransferase, EC 2.6.1.1, 2.6.1.9
   2-Oxoglutarate + L-Phenylalanine <-> L-Glutamate + Phenylpyruvate  (cytosol)
   Genes: (RPA4331) or (RPA4439)

3. Phenylpyruvateoxygen oxidoreductase (hydroxylating,decarboxylating), EC 1.13.11.27
   Oxygen + Phenylpyruvate -> 2-Hydroxyphenylacetate + CO2  (cytosol)
   Genes: RPA0005

4. 2-phenylacetamide amidohydrolase, EC 3.5.1.4
   H2O + 2-Phenylacetamide <-> NH3 + Phenylaceticacid  (cytosol)
   Genes: (RPA1700) or (RPA1734) or (RPA3440) or (RPA3628)

5. PhenylacetateCoA ligase, EC 6.2.1.30
   ATP + CoA + Phenylaceticacid -> AMP + Phenylacetyl-CoA + Diphosphate  (cytosol)
   Genes: (RPA1229) or (RPA1429) or (RPA1723)

Genes: RPA4748, RPA4331, RPA4439, RPA0005, RPA1229, RPA1429, RPA1723, RPA1700, RPA1734, RPA3440, RPA3628